EMBL GEMs Cardiobacterium valvarum F0432: Amino acids and related molecules
Organism: Cardiobacterium valvarum F0432
4 reactions and 1 gene.
The model file names no subsystems; reactions are grouped by the subsystem or pathway that their identifiers have in BiGG, VMH, KEGG or MetaCyc, so a group may be only a fragment of its pathway.

- N2-Acetyl-L-ornithine + L-Glutamate ⇌ N-Acetyl-L-glutamate + L Ornithine in the cytosol. Ornithine transacetylase (EC 2.3.1.35), no gene assigned.
- O-Succinyl-L-homoserine + Methanethiol → H+ + L-Methionine + Succinate in the cytosol. O succinylhomoserine lyase  methanethiol (EC 4.2.99.9), no gene assigned.
- Hydrogen peroxide + L-Methionine → H2O + L methionine R oxide in the cytosol. L methionine R oxide  H2O2, encoded by WP_006985605.1.
- Reduced thioredoxin + L methionine R oxide → H2O + L-Methionine + Oxidized thioredoxin in the cytosol. L methionine R oxide reductase  trdrd, encoded by WP_006985605.1.